Thiamine metabolism in Mycoplasmopsis synoviae ATCC 25204
Subsystem of KBase model GCF_000969765.1, a genome-scale metabolic model of Mycoplasmopsis synoviae ATCC 25204. It holds 3 reactions.
The model file names no subsystems; reactions are grouped by the subsystem or pathway that their identifiers have in BiGG, VMH, KEGG or MetaCyc, so a group may be only a fragment of its pathway.

1. 1-Deoxy-D-xylulose-5-phosphate pyruvate-lyase (carboxylating) (rxn03909_c0), EC 2.2.1.7
   Pyruvate + H+ + Glyceraldehyde3-phosphate -> CO2 + 1-deoxy-D-xylulose5-phosphate  (cytosol)

2. 2-methyl-4-amino-5-hydroxymethylpyrimidine-diphosphate:4-methyl-5-(2-phosphoethyl)-thiazole 2-methyl-4-aminopyridine-5-methenyltransferase (rxn02305_c0), EC 2.5.1.3
   4-Methyl-5--2-phosphoethyl-thiazole + 4-Amino-2-methyl-5-diphosphomethylpyrimidine -> PPi + Thiamine phosphate  (cytosol)

3. Thiamin diphosphate phosphohydrolase (rxn00436_c0), EC 3.6.1.15
   Phosphate + 2 H+ + Thiamine phosphate -> H2O + TPP  (cytosol)